Fatty Acid Metabolism in an organism or community that the file does not name
Subsystem of ST32113_grampos_2022gapclosed (jeremymchacon/comets_protocols), a genome-scale metabolic model of an organism or community that the file does not name. It holds 20 reactions and 14 genes.
The model file names no subsystems; reactions are grouped by the subsystem or pathway that their identifiers have in BiGG, VMH, KEGG or MetaCyc, so a group may be only a fragment of its pathway.

reaction | equation | compartment | EC | gene rule | PMID
Palmitoyl CoA desaturase  n C160CoA   n C161CoA | H+ + NADPH + O2 + Palmitoyl-CoA (n-C16:0CoA) => 2 H2O + Hexadecenoyl-CoA (n-C16:1CoA) + NADP+ | cytosol | 1.14.19.1 | ST2845491172 | -
Stearoyl CoA desaturase  n C180CoA   n C181CoA | H+ + NADPH + O2 + Stearoyl-CoA (n-C18:0CoA) => 2 H2O + NADP+ + Octadecenoyl-CoA (n-C18:1CoA) | cytosol | 1.14.19.1 | ST2845490802 | -
Malonyl-CoA Decarboxylase cytoplasmic | H+ + Malonyl-CoA => Acetyl-CoA + CO2 | cytosol | 4.1.1.9 | ST2845490162 | -
Fatty acid synthase  n C80   lumped reaction | Acetyl-CoA + 8 H+ + 3 Malonyl-CoA + 6 NADPH => 3 CO2 + 4 CoA + 2 H2O + 6 NADP+ + Octanoate (n-C8:0) | cytosol | 2.3.1.85 | G_ST2845492809 or (G_ST2845492555 and ST2845496519) | -
Fatty acid synthase  n C100 | 3 H+ + Malonyl-CoA + 2 NADPH + Octanoate (n-C8:0) => CO2 + CoA + Decanoate (n-C10:0) + H2O + 2 NADP+ | cytosol | 2.3.1.85 | G_ST2845492809 or (G_ST2845492555 and ST2845496519) | -
Fatty acid synthase  n C120 | Decanoate (n-C10:0) + 3 H+ + Malonyl-CoA + 2 NADPH => CO2 + CoA + Dodecanoate (n-C12:0) + H2O + 2 NADP+ | cytosol | 2.3.1.85 | G_ST2845492809 or (G_ST2845492555 and ST2845496519) | -
Fatty acid synthase  n C140 | Dodecanoate (n-C12:0) + 3 H+ + Malonyl-CoA + 2 NADPH => CO2 + CoA + H2O + 2 NADP+ + Tetradecanoate (n-C14:0) | cytosol | 2.3.1.85 | G_ST2845492809 or ST2845495897 or (G_ST2845492555 and ST2845496519) | -
Fatty acid oxidation (tetradecanoate) | ATP + 7 CoA + 6 FAD + 6 H2O + 6 NAD+ + Tetradecanoate (n-C14:0) => 7 Acetyl-CoA + AMP + 6 FADH2 + 6 H+ + 6 NADH + Diphosphate | cytosol | - | (G_ST2845495951 and ST2845496197) or (G_ST2845489766 and ST2845490817 and ST2845490818 and ST2845491979) | -
Fatty acid synthase  n C160 | 3 H+ + Malonyl-CoA + 2 NADPH + Tetradecanoate (n-C14:0) => CO2 + CoA + H2O + Hexadecanoate (n-C16:0) + 2 NADP+ | cytosol | 2.3.1.85 | G_ST2845492809 or (G_ST2845492555 and ST2845496519) | -
Fatty acid oxidation (n-C16:0) | ATP + 8 CoA + 7 FAD + 7 H2O + Hexadecanoate (n-C16:0) + 7 NAD+ => 8 Acetyl-CoA + AMP + 7 FADH2 + 7 H+ + 7 NADH + Diphosphate | cytosol | - | (G_ST2845495951 and ST2845496197) or (G_ST2845489766 and ST2845490817 and ST2845490818 and ST2845491979) | -
Fatty acid synthase  n C180 | 3 H+ + Hexadecanoate (n-C16:0) + Malonyl-CoA + 2 NADPH => CO2 + CoA + H2O + 2 NADP+ + Octadecanoate (n-C18:0) | cytosol | 2.3.1.85 | G_ST2845492809 or (G_ST2845492555 and ST2845496519) | -
Fatty acid oxidation (octadecanoate) | ATP + 9 CoA + 8 FAD + 8 H2O + 8 NAD+ + Octadecanoate (n-C18:0) => 9 Acetyl-CoA + AMP + 8 FADH2 + 8 H+ + 8 NADH + Diphosphate | cytosol | - | (G_ST2845495951 and ST2845496197) or (G_ST2845489766 and ST2845490817 and ST2845490818 and ST2845491979) | -
FAS200 | 3 H+ + Malonyl-CoA + 2 NADPH + Octadecanoate (n-C18:0) => CO2 + CoA + H2O + 2 NADP+ + Arachidic acid | cytosol | - | G_ST2845492555 and ST2845496519 | -
Fatty acid synthase  n C181 | 4 H+ + Hexadecanoate (n-C16:0) + Malonyl-CoA + 3 NADPH + O2 => CO2 + CoA + 3 H2O + 3 NADP+ + Octadecenoate (n-C18:1) | cytosol | - | G_ST2845492555 and ST2845496519 | -
FAO10 | ATP + 9 CoA + 7 FAD + 8 H2O + 8 NAD+ + Octadecenoate (n-C18:1) => 9 Acetyl-CoA + AMP + 7 FADH2 + 8 H+ + 8 NADH + Diphosphate | cytosol | - | G_ST2845489766 and ST2845490817 and ST2845490818 and ST2845491979 | -
Fatty acid synthase  n C161 | 4 H+ + Malonyl-CoA + 3 NADPH + O2 + Tetradecanoate (n-C14:0) => CO2 + CoA + 3 H2O + Hexadecenoate (n-C16:1) + 3 NADP+ | cytosol | - | G_ST2845492555 and ST2845496519 | -
FAO11 | ATP + 8 CoA + 6 FAD + 7 H2O + Hexadecenoate (n-C16:1) + 7 NAD+ => 8 Acetyl-CoA + AMP + 6 FADH2 + 7 H+ + 7 NADH + Diphosphate | cytosol | - | G_ST2845489766 and ST2845490817 and ST2845490818 and ST2845491979 | -
PLCD | H2O + Phosphatidyl 1D myo inositol => 1,2-Diacyl-sn-glycerol (dihexadecanoyl, n-C16:0) + H+ + 1D-myo-Inositol 1-phosphate | cytosol | - | ST2845489918 | -
PLIPA1E160 | H2O + Phosphatidylethanolamine (dihexadecanoyl, n-C16:0) => 2-Acyl-sn-glycero-3-phosphoethanolamine (n-C16:0) + H+ + Hexadecanoate (n-C16:0) | cytosol | 3.1.1.32 | - | -
PLIPA1E180 | H2O + Phosphatidylethanolamine (dioctadecanoyl, n-C18:0) => 2-Acyl-sn-glycero-3-phosphoethanolamine (n-C18:0) + H+ + Octadecanoate (n-C18:0) | cytosol | 3.1.1.32 | - | -

Genes: ST2845491172, ST2845490802, G_ST2845495951, ST2845496197, G_ST2845489766, ST2845490817, ST2845490818, ST2845491979, G_ST2845492809, G_ST2845492555, ST2845496519, ST2845495897, ST2845490162, ST2845489918